Steroid biosynthesis in an organism or community that the file does not name
Subsystem of Model Exported from COBRA Toolbox (Rimmi-K/chkn26), a genome-scale metabolic model of an organism or community that the file does not name. It holds 9 reactions and 6 genes.
The model file names no subsystems; reactions are grouped by the subsystem or pathway that their identifiers have in BiGG, VMH, KEGG or MetaCyc, so a group may be only a fragment of its pathway.

reaction | equation | compartment | EC | gene rule | PMID
lanosterol synthase | (S)-2,3-epoxysqualene → lanosterol | endoplasmic Reticulum | 5.4.99.7 | G_424037 | -
episterol,ferrocytochrome b5:oxygen oxidoreductase 5,6-dehydrogenating | Episterol + 2 Ferrocytochrome b5 + 2 H+ + O2 ⇌ 5-dehydroepisterol + 2 Ferricytochrome b5 + 2 H2O | endoplasmic Reticulum | 1.14.19.20 | G_100857756 | -
rxn07323 | 5-dehydroepisterol ⇌ 24-methylenecholesterol | endoplasmic Reticulum | - | G_422982 | -
rxn07324 | 24-methylenecholesterol + H+ + NADPH ⇌ Campesterol + NADP+ | endoplasmic Reticulum | - | G_424661 | -
delta7-avenasterol,ferrocytochrome b5:oxygen oxidoreductase 5,6-dehydrogenating | Delta7-avenasterol + 2 Ferrocytochrome b5 + 2 H+ + O2 ⇌ 5-Dehydroavenasterol + 2 Ferricytochrome b5 + 2 H2O | endoplasmic Reticulum | 1.14.19.20 | G_100857756 | -
rxn07318 | 5-Dehydroavenasterol ⇌ delta5-Avenasterol | endoplasmic Reticulum | - | G_422982 | -
rxn07319 | delta5-Avenasterol + H+ + NADPH ⇌ beta-Sitosterol + NADP+ | endoplasmic Reticulum | - | G_424661 | -
mevalonate kinase (atp) | ATP + (R)-mevalonate → (R)-5-phosphonatomevalonate(3-) + ADP + H+ | endosome | 2.7.1.36 | G_768555 | -
phosphomevalonate kinase | (R)-5-phosphonatomevalonate(3-) + ATP → (R)-5-Diphosphomevalonate + ADP | endosome | 2.7.4.2 | G_101747962 | -

Genes: G_424037, G_100857756, G_422982, G_424661, G_768555, G_101747962